One subsystem of ML_bin_13_pep (JianfengLiu1/Biohydrogen_GEMs_iMeta), a genome-scale metabolic model of an organism or community that the file does not name: 5 reactions and 3 genes.
The model file names no subsystems; reactions are grouped by the subsystem or pathway that their identifiers have in BiGG, VMH, KEGG or MetaCyc, so a group may be only a fragment of its pathway.

reaction | equation | compartment | EC | gene rule | PMID
3  nucleotidase  3  AMP | 3 AMP + H2O ⇌ Adenosine + Phosphate | cytosol | 3.1.3.6 | ML_bin_13_GM000307 | -
3  nucleotidase  3  UMP | 3 UMP + H2O ⇌ Phosphate + Uridine | cytosol | 3.1.3.6 | ML_bin_13_GM000307 | -
3  nucleotidase  3  cMP | 3 CMP + H2O ⇌ Cytidine + Phosphate | cytosol | 3.1.3.6 | ML_bin_13_GM000307 | -
3  nucleotidase  guanosine 3  phosphate | Guanosine 3 phosphate + H2O ⇌ Guanosine + Phosphate | cytosol | 3.1.3.6 | ML_bin_13_GM000307 | -
Phosphoribosylformylglycinamidine synthase | ATP + N2-Formyl-N1-(5-phospho-D-ribosyl)glycinamide + L-Glutamine + H2O → ADP + 2-(Formamido)-N1-(5-phospho-D-ribosyl)acetamidine + L-Glutamate + 2 H+ + Phosphate | cytosol | 6.3.5.3 | ML_bin_13_GM001969 or (ML_bin_13_GM001969 and ML_bin_13_GM001970) | -

Genes: ML_bin_13_GM000307, ML_bin_13_GM001969, ML_bin_13_GM001970

Subsystem: Nucleotides and nucleic acids